One subsystem of Path2Models BMID000000140320, a genome-scale metabolic model of Listeria monocytogenes serotype 1/2a (strain 08-5578): 15 reactions and 21 genes.
The model assigns no subsystems; reactions are grouped by the KEGG pathway of their KEGG reaction, so a group may be only a fragment of its pathway. Arrows are two-way because the pipeline did not curate directions.

- H2O + cis-aconitate(3-) <-> isocitrate(3-) in the intracellular. isocitrate hydro-lyase (cis-aconitate-forming) (EC 4.2.1.3), encoded by LM5578_1788.
- H2O + cis-aconitate(3-) <-> citrate in the intracellular. citrate hydro-lyase (cis-aconitate-forming) (EC 4.2.1.3, 4.2.1.4), encoded by LM5578_1788 or MetaCyc_GJ8G_1791_MONOMER.
- H2O + acetyl-CoA(4-) + oxaloacetate <-> H(+) + CoA + citrate in the intracellular. acetyl-CoA:oxaloacetate C-acetyltransferase (thioester-hydrolysing) (EC 2.3.3.1, 2.3.3.3, 4.1.3.7), encoded by LM5578_1713 or MetaCyc_GJ8G_1716_MONOMER.
- CoA + acetoacetyl-CoA(4-) <-> 2 acetyl-CoA(4-) in the intracellular. Acetyl-CoA:acetyl-CoA C-acetyltransferase (EC 2.3.1.16, 2.3.1.9), encoded by LM5578_1555.
- H(+) + L-glutamine zwitterion + ADP + phosphate <-> NH4(+) + ATP + L-glutamate in the intracellular. L-Glutamate:ammonia ligase (ADP-forming) (EC 6.3.1.2), encoded by LM5578_1437.
- 2 H(+) + 2 reduced ferredoxin + 2-oxoglutarate + L-glutamine zwitterion <-> 2 oxidized ferredoxin + 2 L-glutamate in the intracellular. L-glutamate:ferredoxin oxidoreductase (transaminating) (EC 1.4.7.1), encoded by MetaCyc_GJ8G_1960_MONOMER.
- glycine + (6S)-5,6,7,8-tetrahydrofolate + NAD(+) <-> NADH(2-) + CO(2) + NH4(+) + (6R)-5,10-methylenetetrahydrofolate in the intracellular. glycine synthase (EC 1.4.4.2, 1.8.1.4, 2.1.2.10), encoded by LM5578_2620 or LM5578_1487 or MetaCyc_GJ8G_1491_MONOMER.
- formate + NAD(+) <-> NADH(2-) + CO(2) in the intracellular. Formate:NAD+ oxidoreductase (EC 1.2.1.2), encoded by LM5578_2783.
- H(+) + NADH(2-) + oxaloacetate <-> NAD(+) + (S)-malate in the intracellular. (S)-malate:NAD+ oxidoreductase (EC 1.1.1.299, 1.1.1.37, 1.1.1.38), encoded by LM5578_1679 or MetaCyc_GJ8G_2868_MONOMER or MetaCyc_GJ8G_1682_MONOMER.
- (6R)-5,10-methylenetetrahydrofolate + H2O + glycine <-> L-serine + (6S)-5,6,7,8-tetrahydrofolate in the intracellular. 5,10-Methylenetetrahydrofolate:glycine hydroxymethyltransferase (EC 2.1.2.1), encoded by LM5578_2734 or LM5578_1487 or MetaCyc_GJ8G_2789_MONOMER.
- L-serine + glyoxylate <-> glycine + 3-hydroxypyruvate in the intracellular. L-Serine:glyoxylate aminotransferase (EC 2.6.1.45), encoded by LM5578_2734.
- H2O + 10-formyltetrahydrofolate(2-) <-> H(+) + formate + (6S)-5,6,7,8-tetrahydrofolate in the intracellular. 10-Formyltetrahydrofolate amidohydrolase (EC 3.5.1.10), no gene assigned.
- H(+) + 3-phospho-D-glycerate + ADP <-> D-glycerate + ATP in the intracellular. ATP:(R)-glycerate 3-phosphotransferase (EC 2.7.1.31), encoded by LM5578_0025 or LM5578_0123.
- pyruvate + glyoxylate <-> 4-hydroxy-2-oxoglutarate(2-) in the intracellular. 4-hydroxy-2-oxoglutarate glyoxylate-lyase (pyruvate-forming) (EC 4.1.1.3, 4.1.2.14, 4.1.3.16), encoded by LM5578_2170.
- 2 H2O + dioxygen <-> 2 hydrogen peroxide in the intracellular. hydrogen-peroxide:hydrogen-peroxide oxidoreductase (EC 1.11.1.21, 1.11.1.6), encoded by LM5578_0074 or MetaCyc_GJ8G_75_MONOMER.

Genes: LM5578_1788, MetaCyc_GJ8G_1791_MONOMER, LM5578_1713, MetaCyc_GJ8G_1716_MONOMER, LM5578_1679, MetaCyc_GJ8G_2868_MONOMER, MetaCyc_GJ8G_1682_MONOMER, LM5578_1555, LM5578_1437, LM5578_0025, LM5578_0123, LM5578_2734, LM5578_1487, MetaCyc_GJ8G_2789_MONOMER, LM5578_2170, LM5578_2783, LM5578_2620, MetaCyc_GJ8G_1491_MONOMER, LM5578_0074, MetaCyc_GJ8G_75_MONOMER, MetaCyc_GJ8G_1960_MONOMER

Subsystem: Glyoxylate and dicarboxylate metabolism